Tyrosine, Tryptophan, and Phenylalanine Metabolism in an organism or community that the file does not name
Subsystem of SRR9220302.asm1 (Gibbons-Lab/2021_microbiome_course_data), a genome-scale metabolic model of an organism or community that the file does not name. It holds 22 reactions and 24 genes.
The model file names no subsystems; reactions are grouped by the subsystem or pathway that their identifiers have in BiGG, VMH, KEGG or MetaCyc, so a group may be only a fragment of its pathway.

reaction | equation | compartment | EC | gene rule | PMID
DDPA: 3-deoxy-D-arabino-heptulosonate 7-phosphate synthetase | D-Erythrose 4-phosphate + H2O + Phosphoenolpyruvate → 2-Dehydro-3-deoxy-D-arabino-heptonate 7-phosphate + Phosphate | cytosol | 2.5.1.54 | k141_56_107 or k141_56_108 | -
DHQS: 3-dehydroquinate synthase | 2-Dehydro-3-deoxy-D-arabino-heptonate 7-phosphate → 3-Dehydroquinate + Phosphate | cytosol | 4.2.3.4 | k141_46_94 | -
DHQTi: 3-dehydroquinate dehydratase, irreversible | 3-Dehydroquinate → 3-Dehydroshikimate + H2O | cytosol | 4.2.1.10 | k141_22_11 or k141_46_94 or k141_46_95 | -
SHK3Dr: Shikimate dehydrogenase | 3-Dehydroshikimate + H+ + NADPH ⇌ NADP+ + Shikimate | cytosol | 1.1.1.25, 1.1.1.282 | k141_14_56 or k141_46_94 | -
SHKK: Shikimate kinase | ATP + Shikimate → ADP + H+ + Shikimate 5-phosphate | cytosol | 2.7.1.71 | k141_46_94 | -
PSCVT: 3-phosphoshikimate 1-carboxyvinyltransferase | Phosphoenolpyruvate + Shikimate 5-phosphate ⇌ 5-O-(1-Carboxyvinyl)-3-phosphoshikimate + Phosphate | cytosol | 2.5.1.19 | k141_45_16 or k141_46_94 | -
CHORS: Chorismate synthase | 5-O-(1-Carboxyvinyl)-3-phosphoshikimate → Chorismate + Phosphate | cytosol | 4.2.3.5 | k141_46_93 | -
ANS: Anthranilate synthase | Chorismate + L-Glutamine → Anthranilate + L-Glutamate + H+ + Pyruvate | cytosol | 4.1.3.27 | k141_25_20 or k141_6_15 or (k141_11_38 and k141_6_15) or (k141_25_20 and k141_6_15) | -
ANPRT: Anthranilate phosphoribosyltransferase | Anthranilate + 5-Phospho-alpha-D-ribose 1-diphosphate → Diphosphate + N-(5-Phospho-D-ribosyl)anthranilate | cytosol | 2.4.2.18 | k141_11_38 or k141_25_20 or k141_6_15 | -
PRAIi: Phosphoribosylanthranilate isomerase (irreversible) | N-(5-Phospho-D-ribosyl)anthranilate → 1-(2-Carboxyphenylamino)-1-deoxy-D-ribulose 5-phosphate | cytosol | 5.3.1.24 | k141_39_9 | -
IGPS: Indole-3-glycerol-phosphate synthase | 1-(2-Carboxyphenylamino)-1-deoxy-D-ribulose 5-phosphate + H+ → C'-(3-Indolyl)-glycerol 3-phosphate + CO2 + H2O | cytosol | 4.1.1.48 | k141_25_20 or k141_62_5 | -
TRPS1: Tryptophan synthase (indoleglycerol phosphate) | C'-(3-Indolyl)-glycerol 3-phosphate + L-Serine → Glyceraldehyde 3-phosphate + H2O + L-Tryptophan | cytosol | 4.2.1.20 | k141_62_5 or k141_62_6 or (k141_62_5 and k141_62_6) | -
TRPS3: Tryptophan synthase (indoleglycerol phosphate) | C'-(3-Indolyl)-glycerol 3-phosphate → Glyceraldehyde 3-phosphate + Indole | cytosol | 4.1.2.8, 4.2.1.20 | k141_62_5 or k141_62_6 or (k141_62_5 and k141_62_6) | -
TRPS2: Tryptophan synthase (indole) | Indole + L-Serine → H2O + L-Tryptophan | cytosol | 4.2.1.122, 4.2.1.20 | k141_62_5 or (k141_62_5 and k141_62_6) | -
PHETA1: Phenylalanine transaminase | 2-Oxoglutarate + L-Phenylalanine ⇌ L-Glutamate + Phenylpyruvate | cytosol | 2.6.1.1, 2.6.1.5, 2.6.1.57, 2.6.1.9 | k141_14_48 or k141_15_20 or k141_22_47 or k141_52_5 or k141_59_8 or k141_69_14 | -
TYRTA: Tyrosine transaminase | 2-Oxoglutarate + L-Tyrosine ⇌ 3-(4-Hydroxyphenyl)pyruvate + L-Glutamate | cytosol | 2.6.1.1, 2.6.1.5, 2.6.1.57, 2.6.1.9 | k141_14_48 or k141_15_20 or k141_22_47 or k141_52_5 or k141_69_14 | -
TYRTAi: Tyrosine transaminase  irreversible | 3-(4-Hydroxyphenyl)pyruvate + L-Glutamate → 2-Oxoglutarate + L-Tyrosine | cytosol | 2.6.1.1, 2.6.1.5, 2.6.1.57, 2.6.1.9 | k141_22_47 or k141_59_8 | -
CHORM: Chorismate mutase | Chorismate → Prephenate | cytosol | 5.4.99.5 | k141_56_25 | -
PPND: Prephenate dehydrogenase | NAD+ + Prephenate → 3-(4-Hydroxyphenyl)pyruvate + CO2 + NADH | cytosol | 1.3.1.12 | k141_39_101 or k141_56_25 | -
PPNDH: Prephenate dehydratase | H+ + Prephenate → CO2 + H2O + Phenylpyruvate | cytosol | 4.2.1.51, 4.2.1.91 | k141_39_100 | -
INDPYRD: Indole 3 pyruvate decarboxylase | H+ + Indolepyruvate ⇌ CO2 + Indole 3 acetaldehyde | cytosol | 4.1.1.43, 4.1.1.74 | - | -
ALDD20y: Aldehyde dehydrogenase  indole 3 acetaldehyde  NADP | H2O + Indole 3 acetaldehyde + NADP+ → 2 H+ + Indole 3 acetate + NADPH | cytosol | 1.2.1.5 | k141_59_27 | -